Biosynthesis of cofactors - Methylosinus trichosporium (part 2 of 2)
KEGG pathway mtw01240
Organism: Methylosinus trichosporium (Prokaryotes > Bacteria > Alphaproteobacteria > Methylosinus)
The steps and any description are KEGG's general ones. This genome's genes are matched to them by orthology.

Siroheme biosynthesis, glutamyl-tRNA => siroheme (module M00846, partly present):
4) Porphobilinogen => Hydroxymethylbilane. Reaction R00084 (CQW49_06515), as in step 5 of module M00121.
5) Hydroxymethylbilane => Uroporphyrinogen III. Reaction R03165 (CQW49_06510), as in step 6 of module M00121.
6) Uroporphyrinogen III => Precorrin 2. 2 S-Adenosyl-L-methionine + Uroporphyrinogen III <=> 2 S-Adenosyl-L-homocysteine + Precorrin 2 (R03194, EC 2.1.1.107). Catalysed by uroporphyrin-III C-methyltransferase / precorrin-2 dehydrogenase / sirohydrochlorin ferrochelatase: cobA (CQW49_21195).
7) Precorrin 2 => Sirohydrochlorin. Precorrin 2 + NAD+ <=> Sirohydrochlorin + NADH + H+ (R03947, EC 1.3.1.76). Catalysed by uroporphyrin-III C-methyltransferase / precorrin-2 dehydrogenase / sirohydrochlorin ferrochelatase: cobA.
8) Sirohydrochlorin => Siroheme. Siroheme + 2 H+ <=> Fe2+ + Sirohydrochlorin (R02864, EC 4.99.1.4). Catalysed by uroporphyrin-III C-methyltransferase / precorrin-2 dehydrogenase / sirohydrochlorin ferrochelatase: cobA.

Thiamine biosynthesis, prokaryotes, AIR (+ DXP/glycine) => TMP/TPP (module M00895, partly present):
1) Sulfur-carrier protein => Adenylyl-[sulfur-carrier protein]. Reaction R07459. No gene is listed for this step.
2) Adenylyl-[sulfur-carrier protein] => Thiocarboxy-[sulfur-carrier protein]. Reaction R07461. No gene is listed for this step.
3) New starting compound: Glycine => Iminoglycine. Glycine + Oxygen <=> Iminoglycine + Hydrogen peroxide (R07463, EC 1.4.3.19). Catalysed by glycine oxidase: CQW49_14270.
4) 1-Deoxy-D-xylulose 5-phosphate + Iminoglycine + Thiocarboxy-[sulfur-carrier protein] => 2-[(2R,5Z)-2-Carboxy-4-methylthiazol-5(2H)-ylidene]ethyl phosphate. 1-Deoxy-D-xylulose 5-phosphate + Iminoglycine + Thiocarboxy-[sulfur-carrier protein] <=> 2-[(2R,5Z)-2-Carboxy-4-methylthiazol-5(2H)-ylidene]ethyl phosphate + Sulfur-carrier protein + 2 H2O (R10247, EC 2.8.1.10). Catalysed by thiazole synthase: CQW49_14260.
5) 2-[(2R,5Z)-2-Carboxy-4-methylthiazol-5(2H)-ylidene]ethyl phosphate => 2-(2-Carboxy-4-methylthiazol-5-yl)ethyl phosphate. Reaction R09977. No gene is listed for this step.
6) New starting compound: Aminoimidazole ribotide => 4-Amino-2-methyl-5-(phosphooxymethyl)pyrimidine. Aminoimidazole ribotide + S-Adenosyl-L-methionine <=> 4-Amino-2-methyl-5-(phosphooxymethyl)pyrimidine + 5'-Deoxyadenosine + L-Methionine + Formate + CO (R03472, EC 4.1.99.17). Catalysed by phosphomethylpyrimidine synthase: CQW49_04940.
7) 4-Amino-2-methyl-5-(phosphooxymethyl)pyrimidine => 4-Amino-5-hydroxymethyl-2-methylpyrimidine diphosphate. ATP + 4-Amino-2-methyl-5-(phosphooxymethyl)pyrimidine <=> ADP + 4-Amino-5-hydroxymethyl-2-methylpyrimidine diphosphate (R04509, EC 2.7.4.7). Catalysed by hydroxymethylpyrimidine/phosphomethylpyrimidine kinase: thiD (CQW49_13110).
8) 4-Amino-5-hydroxymethyl-2-methylpyrimidine diphosphate + 2-(2-Carboxy-4-methylthiazol-5-yl)ethyl phosphate => Thiamin monophosphate. 4-Amino-5-hydroxymethyl-2-methylpyrimidine diphosphate + 2-(2-Carboxy-4-methylthiazol-5-yl)ethyl phosphate <=> Thiamin monophosphate + Diphosphate + CO2 (R10712, EC 2.5.1.3). Catalysed by thiamine-phosphate pyrophosphorylase: CQW49_09105, CQW49_14255.
9) Thiamin monophosphate => Thiamin diphosphate. ATP + Thiamin monophosphate <=> ADP + Thiamin diphosphate (R00617, EC 2.7.4.16). Catalysed by thiamine-monophosphate kinase: thiL (CQW49_19500).

Ubiquinone biosynthesis, prokaryotes, chorismate (+ polyprenyl-PP) => ubiquinol (module M00117, partly present):
1) Chorismate <=> 4-Hydroxybenzoate. Reaction R01302. No gene is listed for this step.
2) 4-Hydroxybenzoate + all-trans-Polyprenyl diphosphate => 4-Hydroxy-3-polyprenylbenzoate. all-trans-Polyprenyl diphosphate + 4-Hydroxybenzoate <=> 4-Hydroxy-3-polyprenylbenzoate + Diphosphate (R05000, EC 2.5.1.39). Catalysed by 4-hydroxybenzoate polyprenyltransferase: CQW49_17580.
3) 4-Hydroxy-3-polyprenylbenzoate => 2-Polyprenylphenol. Reaction R04985. No gene is listed for this step.
4) 2-Polyprenylphenol => 2-Polyprenyl-6-hydroxyphenol. Reaction R08768. No gene is listed for this step.
5) 2-Polyprenyl-6-hydroxyphenol => 2-Polyprenyl-6-methoxyphenol. 2-Polyprenyl-6-hydroxyphenol + S-Adenosyl-L-methionine <=> 2-Polyprenyl-6-methoxyphenol + S-Adenosyl-L-homocysteine (R08769, EC 2.1.1.222). Catalysed by 2-polyprenyl-6-hydroxyphenyl methylase / 3-demethylubiquinone-9 3-methyltransferase: CQW49_02235.
6) 2-Polyprenyl-6-methoxyphenol => 2-Methoxy-6-all-trans-polyprenyl-1,4-benzoquinol. 2-Polyprenyl-6-methoxyphenol + Oxygen <=> 2-Methoxy-6-all-trans-polyprenyl-1,4-benzoquinol + H2O (R12658, EC 1.14.13.-). Catalysed by 2-octaprenyl-6-methoxyphenol hydroxylase: CQW49_20445.
7) 2-Methoxy-6-all-trans-polyprenyl-1,4-benzoquinol => 5-Methoxy-2-methyl-3-(all-trans-polyprenyl)benzene-1,4-diol. S-Adenosyl-L-methionine + 2-Methoxy-6-all-trans-polyprenyl-1,4-benzoquinol <=> S-Adenosyl-L-homocysteine + 5-Methoxy-2-methyl-3-(all-trans-polyprenyl)benzene-1,4-diol (R09737, EC 2.1.1.201). Catalysed by demethylmenaquinone methyltransferase / 2-methoxy-6-polyprenyl-1,4-benzoquinol methylase: CQW49_18430.
8) 5-Methoxy-2-methyl-3-(all-trans-polyprenyl)benzene-1,4-diol => 3-Demethylubiquinol. Reaction R12067. No gene is listed for this step.
9) 3-Demethylubiquinol => Ubiquinol. S-Adenosyl-L-methionine + 3-Demethylubiquinol <=> S-Adenosyl-L-homocysteine + Ubiquinol (R12657, EC 2.1.1.64). Catalysed by 2-polyprenyl-6-hydroxyphenyl methylase / 3-demethylubiquinone-9 3-methyltransferase: CQW49_02235.

Pyridoxal phosphate biosynthesis, erythrose-4P => pyridoxal-P (module M00124, partly present):
1) D-Erythrose 4-phosphate <=> 4-Phospho-D-erythronate. Reaction R01825. No gene is listed for this step.
2) 4-Phospho-D-erythronate <=> 2-Oxo-3-hydroxy-4-phosphobutanoate. Reaction R04210. No gene is listed for this step.
3) 2-Oxo-3-hydroxy-4-phosphobutanoate <=> O-Phospho-4-hydroxy-L-threonine. O-Phospho-4-hydroxy-L-threonine + 2-Oxoglutarate <=> 2-Oxo-3-hydroxy-4-phosphobutanoate + L-Glutamate (R05085, EC 2.6.1.52). Catalysed by phosphoserine aminotransferase: CQW49_10840.
4) O-Phospho-4-hydroxy-L-threonine => 2-Amino-3-oxo-4-phosphonooxybutyrate. O-Phospho-4-hydroxy-L-threonine + NAD+ <=> 2-Amino-3-oxo-4-phosphonooxybutyrate + NADH + H+ (R05681, EC 1.1.1.262). Catalysed by 4-hydroxythreonine-4-phosphate dehydrogenase: CQW49_11310.
5) 2-Amino-3-oxo-4-phosphonooxybutyrate => 3-Amino-2-oxopropyl phosphate. 2-Amino-3-oxo-4-phosphonooxybutyrate <=> 3-Amino-2-oxopropyl phosphate + CO2 (R07406, EC 1.1.1.262). Catalysed by 4-hydroxythreonine-4-phosphate dehydrogenase: CQW49_11310.
6) 3-Amino-2-oxopropyl phosphate => Pyridoxine phosphate. 3-Amino-2-oxopropyl phosphate + 1-Deoxy-D-xylulose 5-phosphate <=> Pyridoxine phosphate + Orthophosphate + 2 H2O (R05838, EC 2.6.99.2). Catalysed by pyridoxine 5-phosphate synthase: CQW49_13430.
7) Pyridoxine phosphate => Pyridoxal phosphate. Pyridoxine phosphate + Oxygen <=> Hydrogen peroxide + Pyridoxal phosphate (R00278, EC 1.4.3.5). Catalysed by pyridoxamine 5'-phosphate oxidase: pdxH (CQW49_12905).

Pantothenate biosynthesis, valine/L-aspartate => pantothenate (module M00119, partly present):
1) L-Valine <=> 3-Methyl-2-oxobutanoic acid. L-Valine + 2-Oxoglutarate <=> 3-Methyl-2-oxobutanoic acid + L-Glutamate (R01214, EC 2.6.1.42). Catalysed by branched-chain amino acid aminotransferase: CQW49_02780.
2) 3-Methyl-2-oxobutanoic acid => 2-Dehydropantoate. 5,10-Methylenetetrahydrofolate + 3-Methyl-2-oxobutanoic acid + H2O <=> Tetrahydrofolate + 2-Dehydropantoate (R01226, EC 2.1.2.11). Catalysed by 3-methyl-2-oxobutanoate hydroxymethyltransferase: panB (CQW49_13525).
3) 2-Dehydropantoate => (R)-Pantoate. (R)-Pantoate + NADP+ <=> 2-Dehydropantoate + NADPH + H+ (R02472, EC 1.1.1.169). Catalysed by 2-dehydropantoate 2-reductase: CQW49_01170.
4) New starting compound: L-Aspartate => beta-Alanine. Reaction R00489. No gene is listed for this step.
5) (R)-Pantoate + beta-Alanine => Pantothenate. ATP + (R)-Pantoate + beta-Alanine <=> AMP + Diphosphate + Pantothenate (R02473, EC 6.3.2.1). Catalysed by pantoate--beta-alanine ligase: CQW49_04620.

Methanofuran biosynthesis (module M00935, partly present):
1) D-Glyceraldehyde 3-phosphate => (5-Formylfuran-3-yl)methyl phosphate. (5-Formylfuran-3-yl)methyl phosphate + Orthophosphate + 2 H2O <=> 2 D-Glyceraldehyde 3-phosphate (R10935, EC 4.2.3.153). Catalysed by (5-formylfuran-3-yl)methyl phosphate synthase: CQW49_15595.
2) (5-Formylfuran-3-yl)methyl phosphate => [5-(Aminomethyl)furan-3-yl]methyl phosphate. Reaction R11038. No gene is listed for this step.
3) [5-(Aminomethyl)furan-3-yl]methyl phosphate => [5-(Aminomethyl)furan-3-yl]methyl diphosphate. [5-(Aminomethyl)furan-3-yl]methyl phosphate + ATP <=> [5-(Aminomethyl)furan-3-yl]methyl diphosphate + ADP (R11039, EC 2.7.4.31). Catalysed by 5-(aminomethyl)-3-furanmethanol phosphate kinase: CQW49_15590.
4) New starting compound: L-Tyrosine => Tyramine. Reaction R00736. No gene is listed for this step.
5) Tyramine => gamma-Glutamyltyramine. Reaction R10902. No gene is listed for this step.
6) [5-(Aminomethyl)furan-3-yl]methyl diphosphate + gamma-Glutamyltyramine => (4-{4-[2-(gamma-L-Glutamylamino)ethyl]phenoxymethyl}furan-2-yl)methanamine. [5-(Aminomethyl)furan-3-yl]methyl diphosphate + gamma-Glutamyltyramine <=> (4-{4-[2-(gamma-L-Glutamylamino)ethyl]phenoxymethyl}furan-2-yl)methanamine + Diphosphate (R11040, EC 2.5.1.131). Catalysed by (4-(4-[2-(gamma-L-glutamylamino)ethyl]phenoxymethyl)furan-2-yl)methanamine synthase: CQW49_13855.

Further reactions:
* Cobalt-precorrin 4 => Cobalt-precorrin 5A. Cobalt-precorrin 4 + S-Adenosyl-L-methionine <=> Cobalt-precorrin 5A + S-Adenosyl-L-homocysteine (R05810, EC 2.1.1.271). Catalysed by precorrin-4/cobalt-precorrin-4 C11-methyltransferase: cobM (CQW49_09620).
* Cobalt-precorrin 5A => Cobalt-precorrin 5B. Cobalt-precorrin 5A + H2O <=> Cobalt-precorrin 5B + Acetaldehyde (R07772, EC 3.7.1.12). Catalysed by cobalt-precorrin 5A hydrolase: CQW49_09615.
* Cobyrinate => Cob(II)yrinate a,c diamide. Cobyrinate + 2 L-Glutamine + 2 ATP + 2 H2O <=> Cob(II)yrinate a,c diamide + 2 L-Glutamate + 2 ADP + 2 Orthophosphate (R05815, EC 6.3.5.11). Catalysed by cobyrinic acid a,c-diamide synthase: CQW49_09625.
* Precorrin 3A => Precorrin 3B. Precorrin 3A + Oxygen + NADH + H+ <=> Precorrin 3B + NAD+ + H2O (R05217, EC 1.14.13.83). Catalysed by precorrin-3B synthase: CQW49_09585.
* Precorrin 4 => Precorrin 5. S-Adenosyl-L-methionine + Precorrin 4 <=> S-Adenosyl-L-homocysteine + Precorrin 5 (R05181, EC 2.1.1.133). Catalysed by precorrin-4/cobalt-precorrin-4 C11-methyltransferase: cobM.
* Precorrin 5 => Precorrin 6X. Precorrin 6X + Acetate + S-Adenosyl-L-homocysteine <=> Precorrin 5 + S-Adenosyl-L-methionine + H2O (R05219, EC 2.1.1.152). Catalysed by precorrin-6A synthase: CQW49_09630.
* Hydrogenobyrinate => Hydrogenobyrinate a,c diamide. Hydrogenobyrinate + 2 L-Glutamine + 2 ATP + 2 H2O <=> Hydrogenobyrinate a,c diamide + 2 Orthophosphate + 2 L-Glutamate + 2 ADP (R05224, EC 6.3.5.9). Catalysed by cobyrinic acid a,c-diamide synthase: CQW49_09625.
* Hydrogenobyrinate a,c diamide => Cob(II)yrinate a,c diamide. Hydrogenobyrinate a,c diamide + Cobalt ion + ATP + H2O <=> Cob(II)yrinate a,c diamide + Orthophosphate + ADP + H+ (R05227, EC 6.6.1.2). Catalysed by cobaltochelatase CobN: CQW49_17850; cobaltochelatase CobS: cobS (CQW49_09040); cobaltochelatase CobT: cobT (CQW49_10210).
* Demethylmenaquinol => Menaquinol. Demethylmenaquinol + S-Adenosyl-L-methionine <=> Menaquinol + S-Adenosyl-L-homocysteine (R09736, EC 2.1.1.163). Catalysed by demethylmenaquinone methyltransferase / 2-methoxy-6-polyprenyl-1,4-benzoquinol methylase: CQW49_18430.
* Coproporphyrin III => Fe-coproporphyrin III. Fe-coproporphyrin III + 2 H+ <=> Coproporphyrin III + Fe2+ (R11329, EC 4.99.1.9). Catalysed by protoporphyrin/coproporphyrin ferrochelatase: CQW49_13530.
* Glycine => 5-Aminolevulinate. Succinyl-CoA + Glycine <=> 5-Aminolevulinate + CoA + CO2 (R00830, EC 2.3.1.37). Catalysed by 5-aminolevulinate synthase: hemA (CQW49_19185).
* 6-(Hydroxymethyl)-7,8-dihydropterin => Dihydropteroate. 6-(Hydroxymethyl)-7,8-dihydropterin + 4-Aminobenzoate <=> Dihydropteroate + H2O (R03066, EC 2.5.1.15). Catalysed by dihydropteroate synthase: folP (CQW49_10270).
* 6-Hydroxymethyl-7,8-dihydropterin diphosphate => Dihydropteroate. 6-Hydroxymethyl-7,8-dihydropterin diphosphate + 4-Aminobenzoate <=> Diphosphate + Dihydropteroate (R03067, EC 2.5.1.15). Catalysed by dihydropteroate synthase: folP.
* Dihydropteroate => Dihydrofolate. ATP + Dihydropteroate + L-Glutamate <=> ADP + Orthophosphate + Dihydrofolate (R02237, EC 6.3.2.12, 6.3.2.17). Catalysed by dihydrofolate synthase / folylpolyglutamate synthase: CQW49_15430.
* Dihydrofolate <=> Tetrahydrofolate. Tetrahydrofolate + NAD+ <=> Dihydrofolate + NADH + H+ (R00936, EC 1.5.1.3). Catalysed by dihydrofolate reductase: CQW49_20290.
* Dihydrofolate <=> Tetrahydrofolate. Tetrahydrofolate + NADP+ <=> Dihydrofolate + NADPH + H+ (R00939, EC 1.5.1.3). Catalysed by dihydrofolate reductase: CQW49_20290.
* D-Glucose 1-phosphate => UDP-glucose. UTP + D-Glucose 1-phosphate <=> Diphosphate + UDP-glucose (R00289, EC 2.7.7.9). Catalysed by UTP--glucose-1-phosphate uridylyltransferase: CQW49_16600.
* UDP-glucose => UDP-glucuronate. UDP-glucose + H2O + 2 NAD+ <=> UDP-glucuronate + 2 NADH + 2 H+ (R00286, EC 1.1.1.22). Catalysed by UDPglucose 6-dehydrogenase: CQW49_11720.
* 8-Amino-7-(carboxyamino)nonanoate => Dethiobiotin. 8-Amino-7-(carboxyamino)nonanoate + ATP <=> Dethiobiotin + ADP + Orthophosphate (R12934, EC 6.3.3.3). Catalysed by dethiobiotin synthetase: CQW49_01850.
* Chorismate => 4-Amino-4-deoxychorismate. Chorismate + L-Glutamine <=> 4-Amino-4-deoxychorismate + L-Glutamate (R01716, EC 2.6.1.85). Catalysed by para-aminobenzoate synthetase component I: pabB (CQW49_04110).
* 4-Amino-4-deoxychorismate => 4-Aminobenzoate. 4-Amino-4-deoxychorismate <=> 4-Aminobenzoate + Pyruvate (R05553, EC 4.1.3.38). Catalysed by 4-amino-4-deoxychorismate lyase: CQW49_04105.
* Phylloquinone => Phylloquinol. Phylloquinone + NADH + H+ <=> Phylloquinol + NAD+ (R03816, EC 1.6.5.2). Catalysed by NAD(P)H dehydrogenase (quinone): CQW49_20535.
* Heme => Heme O. Heme + H2O + trans,trans-Farnesyl diphosphate <=> Heme O + Diphosphate (R07411, EC 2.5.1.141). Catalysed by heme o synthase: CQW49_10035.
* Heme O => Heme A. Heme O + H2O + 2 Acceptor <=> Heme A + 2 Reduced acceptor (R07412, EC 1.17.99.9). Catalysed by heme a synthase: CQW49_20050.
* GTP => 7,8-Dihydroneopterin 3'-triphosphate. GTP + H2O <=> 7,8-Dihydroneopterin 3'-triphosphate + Formate (R00424, EC 3.5.4.16). Catalysed by GTP cyclohydrolase IA: folE (CQW49_20120).
* 7,8-Dihydroneopterin 3'-triphosphate => 6-Pyruvoyltetrahydropterin. 7,8-Dihydroneopterin 3'-triphosphate <=> 6-Pyruvoyltetrahydropterin + Triphosphate (R04286, EC 4.2.3.12). Catalysed by 6-pyruvoyltetrahydropterin/6-carboxytetrahydropterin synthase: CQW49_17765.
* 4-Methyl-5-(2-phosphooxyethyl)thiazole + 4-Amino-5-hydroxymethyl-2-methylpyrimidine diphosphate => Thiamin monophosphate. 4-Amino-5-hydroxymethyl-2-methylpyrimidine diphosphate + 4-Methyl-5-(2-phosphooxyethyl)thiazole <=> Diphosphate + Thiamin monophosphate (R03223, EC 2.5.1.3). Catalysed by thiamine-phosphate pyrophosphorylase: CQW49_09105, CQW49_14255.
* Menaquinone => Menaquinol. Menaquinone + H+ + NADH <=> Menaquinol + NAD+ (R02964, EC 1.6.5.2). Catalysed by NAD(P)H dehydrogenase (quinone): CQW49_20535.
* NAD+ => NADP+. ATP + NAD+ <=> ADP + NADP+ (R00104, EC 2.7.1.23). Catalysed by NAD+ kinase: CQW49_09060.
* Dihydrofolate <=> Folate. Dihydrofolate + NAD+ <=> Folate + NADH + H+ (R02235, EC 1.5.1.3). Catalysed by dihydrofolate reductase: CQW49_20290.
* Folate => Tetrahydrofolate. Tetrahydrofolate + 2 NAD+ <=> Folate + 2 NADH + 2 H+ (R00937, EC 1.5.1.3). Catalysed by dihydrofolate reductase: CQW49_20290.
* Tetrahydrofolate <=> THF-L-glutamate. ATP + Tetrahydrofolate + L-Glutamate <=> ADP + Orthophosphate + THF-L-glutamate (R00942, EC 6.3.2.17). Catalysed by dihydrofolate synthase / folylpolyglutamate synthase: CQW49_15430.
* Folate => Tetrahydrofolate. Tetrahydrofolate + 2 NADP+ <=> Folate + 2 NADPH + 2 H+ (R00940, EC 1.5.1.3). Catalysed by dihydrofolate reductase: CQW49_20290.
* Dihydrofolate <=> Folate. Dihydrofolate + NADP+ <=> Folate + NADPH + H+ (R02236, EC 1.5.1.3). Catalysed by dihydrofolate reductase: CQW49_20290.
* UDP-glucuronate <=> UDP-D-galacturonate (R01385, EC 5.1.3.6). Catalysed by UDP-glucuronate 4-epimerase: CQW49_09690.
* 4-Amino-5-hydroxymethyl-2-methylpyrimidine => 4-Amino-2-methyl-5-(phosphooxymethyl)pyrimidine. ATP + 4-Amino-5-hydroxymethyl-2-methylpyrimidine <=> ADP + 4-Amino-2-methyl-5-(phosphooxymethyl)pyrimidine (R03471, EC 2.7.1.49). Catalysed by hydroxymethylpyrimidine/phosphomethylpyrimidine kinase: thiD.
* Enzyme N6-(dihydrolipoyl)lysine <=> Enzyme N6-(lipoyl)lysine. Enzyme N6-(dihydrolipoyl)lysine + NAD+ <=> Enzyme N6-(lipoyl)lysine + NADH + H+ (R07618, EC 1.8.1.4). Catalysed by dihydrolipoyl dehydrogenase: lpdA (CQW49_06860), CQW49_12115.
* L-Methionine => S-Adenosyl-L-methionine. Orthophosphate + Diphosphate + S-Adenosyl-L-methionine <=> ATP + L-Methionine + H2O (R00177, EC 2.5.1.6). Catalysed by S-adenosylmethionine synthetase: CQW49_04845.
* Nicotinamide => Nicotinate. Nicotinamide + H2O <=> Nicotinate + Ammonia (R01268, EC 3.5.1.19). Catalysed by nicotinamidase/pyrazinamidase: CQW49_12045.
* Nicotinate => Nicotinate D-ribonucleotide. Nicotinate D-ribonucleotide + Diphosphate + ADP + Orthophosphate <=> Nicotinate + 5-Phospho-alpha-D-ribose 1-diphosphate + ATP + H2O + H+ (R01724, EC 6.3.4.21). Catalysed by nicotinate phosphoribosyltransferase: CQW49_12035.
* Cob(I)alamin => Cobamide coenzyme. ATP + Cob(I)alamin <=> Triphosphate + Cobamide coenzyme (R01492, EC 2.5.1.17). Catalysed by cob(I)alamin adenosyltransferase: CQW49_06565; cob(I)alamin adenosyltransferase: cobO.
* 3-(4-Hydroxyphenyl)pyruvate => Homogentisate. 3-(4-Hydroxyphenyl)pyruvate + Oxygen <=> Homogentisate + CO2 (R02521, EC 1.13.11.27). Catalysed by 4-hydroxyphenylpyruvate dioxygenase: hppD (CQW49_05645).
* 5,6,7,8-Tetrahydromethanopterin => Tetrahydrosarcinapterin. ATP + 5,6,7,8-Tetrahydromethanopterin + L-Glutamate <=> ADP + Orthophosphate + Tetrahydrosarcinapterin (R09594, EC 6.3.2.33). Catalysed by tetrahydromethanopterin:alpha-L-glutamate ligase: CQW49_13490.
* L-Cysteine => [Enzyme]-S-sulfanylcysteine. [Enzyme]-cysteine + L-Cysteine <=> [Enzyme]-S-sulfanylcysteine + L-Alanine (R07460, EC 2.8.1.7). Catalysed by cysteine desulfurase: CQW49_01415, nifS (CQW49_08670).
* Reduced FMN => Dimethylbenzimidazole. Reduced FMN + Oxygen <=> Dimethylbenzimidazole + D-Erythrose 4-phosphate + H2O (R09083, EC 1.13.11.79). Catalysed by 5,6-dimethylbenzimidazole synthase: bluB (CQW49_01800).
* 7,8-Dihydromethanopterin => 5,6,7,8-Tetrahydromethanopterin. 5,6,7,8-Tetrahydromethanopterin + Acceptor <=> 7,8-Dihydromethanopterin + Reduced acceptor (R10802, EC 1.5.99.15). Catalysed by dihydromethanopterin reductase (acceptor): CQW49_15585.
* 7,8-Dihydrobiopterin => Tetrahydrobiopterin. Tetrahydrobiopterin + NADP+ <=> 7,8-Dihydrobiopterin + NADPH + H+ (R11765, EC 1.5.1.3). Catalysed by dihydrofolate reductase: CQW49_20290.
* THF-polyglutamate <=> THF-polyglutamate. ATP + THF-polyglutamate(n) + L-Glutamate <=> ADP + Orthophosphate + THF-polyglutamate(n+1) (R04241, EC 6.3.2.17). Catalysed by dihydrofolate synthase / folylpolyglutamate synthase: CQW49_15430.

Other genes on the map:
* folK (CQW49_10265): 2-amino-4-hydroxy-6-hydroxymethyldihydropteridine diphosphokinase [K00950; EC 2.7.6.3]

Modules complete in this genome:
* Adenine ribonucleotide biosynthesis, IMP => ADP,ATP (M00049)
* Pyrimidine ribonucleotide biosynthesis, UMP => UDP/UTP,CDP/CTP (M00052)
* C1-unit interconversion, prokaryotes (M00140)
* NAD biosynthesis, aspartate => quinolinate => NAD (M00115)
* Glutathione biosynthesis, glutamate => glutathione (M00118)
* Coenzyme A biosynthesis, pantothenate => CoA (M00120)
* Biotin biosynthesis, pimeloyl-ACP/CoA => biotin (M00123)
* Lipoic acid biosynthesis, plants and bacteria, octanoyl-ACP => dihydrolipoyl-E2/H (M00881)
* Molybdenum cofactor biosynthesis, GTP => molybdenum cofactor (M00880)
